Transport in an organism or community that the file does not name
Subsystem of model_updatedBiggDatabase (BioSystemsUM/bit-analysis), a genome-scale metabolic model of an organism or community that the file does not name. It holds 139 reactions and 56 genes.
The model file names no subsystems; reactions are grouped by the subsystem or pathway that their identifiers have in BiGG, VMH, KEGG or MetaCyc, so a group may be only a fragment of its pathway.

1. ttdcea e→ttdcea p
   ttdcea e Tetradecenoate (n-C14:1) [extracellular space] → ttdcea p Tetradecenoate (n-C14:1) [periplasm]
   Genes: WP_004089318

2. atp c+coa c+h p+ttdcea p→amp c+h c+ppi c+tdecoa c
   ttdcea p Tetradecenoate (n-C14:1) [periplasm] + h p H+ [periplasm] + atp c ATP C10H12N5O13P3 [cytosol] + coa c Coenzyme A [cytosol] → amp c AMP C10H12N5O7P [cytosol] + tdecoa c Tetradecenoyl-CoA (n-C14:1CoA) [cytosol] + h c H+ [cytosol] + ppi c Diphosphate [cytosol]
   Genes: WP_011097553

3. na1 c+h e⇌h c+na1 e
   na1 c Sodium [cytosol] + h e H+ [extracellular space] ⇌ h c H+ [cytosol] + na1 e Sodium [extracellular space]
   Genes: WP_011097794

4. fuc L p+h p⇌fuc L c+h c
   h p H+ [periplasm] + fuc L p L-Fucose [periplasm] ⇌ fuc L c L-Fucose [cytosol] + h c H+ [cytosol]
   Genes: WP_011097979 or WP_004089092

5. 4.0h c+0.5o2 c+q8h2 c→h2o c+q8 c+4.0h p
   4 h c H+ [cytosol] + q8h2 c Ubiquinol-8 [cytosol] + 0.5 o2 c O2 O2 [cytosol] → 4 h p H+ [periplasm] + q8 c Ubiquinone-8 [cytosol] + h2o c H2O H2O [cytosol]
   Genes: WP_004083794 and WP_011097726 and WP_004089235 and WP_004089237

6. 2.0h p+sel p→2.0h c+sel c
   sel p Selenate [periplasm] + 2 h p H+ [periplasm] → 2 h c H+ [cytosol] + sel c Selenate [cytosol]
   Genes: WP_011097711 and WP_004090630 and WP_004090632

7. glu L p+h p⇌glu L c+h c
   h p H+ [periplasm] + glu L p L-Glutamate [periplasm] ⇌ h c H+ [cytosol] + glu L c L-Glutamate [cytosol]
   Genes: WP_004088662 or WP_004572863 or WP_004087914

8. glu L e+h e⇌glu L c+h c
   glu L e L-Glutamate [extracellular space] + h e H+ [extracellular space] ⇌ h c H+ [cytosol] + glu L c L-Glutamate [cytosol]
   Genes: WP_004088662 or WP_004572863 or WP_004087914

9. h e+mal L e⇌h c+mal L c
   h e H+ [extracellular space] + mal L e L-Malate [extracellular space] ⇌ h c H+ [cytosol] + mal L c L-Malate [cytosol]
   Genes: WP_004088662 or WP_004572863 or WP_004087914

10. h h+lys L h⇌h c+lys L c
   h h H+ [chloroplast] + lys L h L-Lysine [chloroplast] ⇌ h c H+ [cytosol] + lys L c L-Lysine [cytosol]
   Genes: WP_004088324 or WP_012382656 or WP_172632662

11. atp c+h2o c+na1 c←adp c+h c+pi c+na1 e, EC 3.6.3.7, 3.6.3.15
   pi c Phosphate [cytosol] + adp c ADP C10H12N5O10P2 [cytosol] + h c H+ [cytosol] + na1 e Sodium [extracellular space] → na1 c Sodium [cytosol] + atp c ATP C10H12N5O13P3 [cytosol] + h2o c H2O H2O [cytosol]
   Genes: WP_004089219 and WP_004091068 and WP_011098072 and WP_004090576 and WP_004089839

12. na1 h+val L h⇌na1 c+val L c
   na1 h Sodium [chloroplast] + val L h L-Valine [chloroplast] ⇌ na1 c Sodium [cytosol] + val L c L-Valine [cytosol]
   Genes: WP_004088324 or WP_012382656 or WP_172632662

13. val L m+na1 m⇌na1 c+val L c
   val L m L-Valine [mitochondria] + na1 m Sodium [mitochondria] ⇌ na1 c Sodium [cytosol] + val L c L-Valine [cytosol]
   Genes: WP_004088324 or WP_012382656 or WP_172632662

14. akg p+h p⇌akg c+h c
   h p H+ [periplasm] + akg p 2-Oxoglutarate [periplasm] ⇌ akg c 2-Oxoglutarate [cytosol] + h c H+ [cytosol]
   Genes: WP_004087678

15. h e+pnto R e⇌h c+pnto R c
   pnto R e (R)-Pantothenate [extracellular space] + h e H+ [extracellular space] ⇌ h c H+ [cytosol] + pnto R c (R)-Pantothenate [cytosol]
   Genes: WP_004088287

16. h c+his L c⇌h h+his L h
   h c H+ [cytosol] + his L c L-Histidine [cytosol] ⇌ h h H+ [chloroplast] + his L h L-Histidine [chloroplast]
   Genes: WP_004088324 or WP_012382656 or WP_172632662

17. h c+lys L c⇌h m+lys L m
   h c H+ [cytosol] + lys L c L-Lysine [cytosol] ⇌ lys L m L-Lysine [mitochondria] + h m H+ [mitochondria]
   Genes: WP_004088324 or WP_012382656 or WP_172632662

18. cit e+h e⇌cit c+h c
   h e H+ [extracellular space] + cit e Citrate [extracellular space] ⇌ h c H+ [cytosol] + cit c Citrate [cytosol]
   Genes: WP_004087924

19. 2.0h c+so4 c⇌2.0h e+so4 e
   2 h c H+ [cytosol] + so4 c Sulfate [cytosol] ⇌ so4 e Sulfate [extracellular space] + 2 h e H+ [extracellular space]
   Genes: WP_011098292

20. cd2 c+h e+k e→h c+k c+cd2 e
   h e H+ [extracellular space] + cd2 c Cadmium [cytosol] + k e Potassium [extracellular space] → h c H+ [cytosol] + k c Potassium [cytosol] + cd2 e Cadmium [extracellular space]
   Genes: WP_004084369

21. h e+succ e⇌h c+succ c
   h e H+ [extracellular space] + succ e Succinate [extracellular space] ⇌ h c H+ [cytosol] + succ c Succinate [cytosol]
   Genes: WP_004088662 or WP_004572863 or WP_004087914

22. k c+h p→h c+k p
   h p H+ [periplasm] + k c Potassium [cytosol] → h c H+ [cytosol] + k p Potassium [periplasm]
   Genes: WP_011097997

23. h p+k p→h c+k c
   k p Potassium [periplasm] + h p H+ [periplasm] → h c H+ [cytosol] + k c Potassium [cytosol]
   Genes: WP_004572898

24. cit e+cobalt2 e+h e→cit c+cobalt2 c+h c
   h e H+ [extracellular space] + cit e Citrate [extracellular space] + cobalt2 e Co2+ [extracellular space] → h c H+ [cytosol] + cobalt2 c Co2+ [cytosol] + cit c Citrate [cytosol]
   Genes: WP_004087924

25. cobalt2 c+h p→h c+cobalt2 p
   cobalt2 c Co2+ [cytosol] + h p H+ [periplasm] → h c H+ [cytosol] + cobalt2 p Co2+ [periplasm]
   Genes: WP_004084369

26. fum e+h e→fum c+h c
   fum e Fumarate [extracellular space] + h e H+ [extracellular space] → h c H+ [cytosol] + fum c Fumarate [cytosol]
   Genes: WP_004088662 or WP_004572863 or WP_004087914

27. h e+mn2 e→h c+mn2 c
   h e H+ [extracellular space] + mn2 e Manganese [extracellular space] → h c H+ [cytosol] + mn2 c Manganese [cytosol]
   Genes: WP_012382445

28. mn2 c+h p→h c+mn2 p
   mn2 c Manganese [cytosol] + h p H+ [periplasm] → h c H+ [cytosol] + mn2 p Manganese [periplasm]
   Genes: WP_004084369

29. h p+mn2 p→h c+mn2 c
   h p H+ [periplasm] + mn2 p Manganese [periplasm] → h c H+ [cytosol] + mn2 c Manganese [cytosol]
   Genes: WP_012382445

30. zn2 c+h e+k e→h c+k c+zn2 e
   h e H+ [extracellular space] + zn2 c Zinc [cytosol] + k e Potassium [extracellular space] → h c H+ [cytosol] + zn2 e Zinc [extracellular space] + k c Potassium [cytosol]
   Genes: WP_004084369

31. cit e+h e+zn2 e→cit c+h c+zn2 c
   h e H+ [extracellular space] + zn2 e Zinc [extracellular space] + cit e Citrate [extracellular space] → h c H+ [cytosol] + zn2 c Zinc [cytosol] + cit c Citrate [cytosol]
   Genes: WP_004087924

32. zn2 c+h p→h c+zn2 p
   zn2 c Zinc [cytosol] + h p H+ [periplasm] → h c H+ [cytosol] + zn2 p Zinc [periplasm]
   Genes: WP_004084369

33. h e+icit e→h c+icit c
   icit e Isocitrate [extracellular space] + h e H+ [extracellular space] → h c H+ [cytosol] + icit c Isocitrate [cytosol]
   Genes: WP_004087924

34. ca2 e+cit e+h e→ca2 c+cit c+h c
   ca2 e Calcium [extracellular space] + h e H+ [extracellular space] + cit e Citrate [extracellular space] → h c H+ [cytosol] + ca2 c Calcium [cytosol] + cit c Citrate [cytosol]
   Genes: WP_004087924

35. cit e+h e+mg2 e→cit c+h c+mg2 c
   mg2 e Magnesium [extracellular space] + h e H+ [extracellular space] + cit e Citrate [extracellular space] → mg2 c Magnesium [cytosol] + h c H+ [cytosol] + cit c Citrate [cytosol]
   Genes: WP_004087924

36. mg2 c⇌mg2 e
   mg2 c Magnesium [cytosol] ⇌ mg2 e Magnesium [extracellular space]
   Genes: WP_004089602

37. h e+mg2 e+icit e→h c+icit c+mg2 c
   mg2 e Magnesium [extracellular space] + icit e Isocitrate [extracellular space] + h e H+ [extracellular space] → mg2 c Magnesium [cytosol] + h c H+ [cytosol] + icit c Isocitrate [cytosol]
   Genes: WP_004087924

38. cit e+h e+ni2 e→cit c+h c+ni2 c
   ni2 e Nickel [extracellular space] + h e H+ [extracellular space] + cit e Citrate [extracellular space] → h c H+ [cytosol] + cit c Citrate [cytosol] + ni2 c Nickel [cytosol]
   Genes: WP_004087924

39. ni2 c+h p→h c+ni2 p
   h p H+ [periplasm] + ni2 c Nickel [cytosol] → h c H+ [cytosol] + ni2 p Nickel [periplasm]
   Genes: WP_004084369

40. cit e+h e+mn2 e→cit c+h c+mn2 c
   h e H+ [extracellular space] + mn2 e Manganese [extracellular space] + cit e Citrate [extracellular space] → h c H+ [cytosol] + mn2 c Manganese [cytosol] + cit c Citrate [cytosol]
   Genes: WP_004087924

41. 2.0h p+mal L p→2.0h c+mal L c
   2 h p H+ [periplasm] + mal L p L-Malate [periplasm] → 2 h c H+ [cytosol] + mal L c L-Malate [cytosol]
   Genes: WP_004088662 or WP_004572863 or WP_004087914

42. h p+psclys p→h c+psclys c
   psclys p Psicoselysine [periplasm] + h p H+ [periplasm] → h c H+ [cytosol] + psclys c Psicoselysine [cytosol]
   Genes: WP_012382656

43. atp c+coa c+ddca p+h p→amp c+ddcacoa c+h c+ppi c
   ddca p Dodecanoate (n-C12:0) [periplasm] + h p H+ [periplasm] + atp c ATP C10H12N5O13P3 [cytosol] + coa c Coenzyme A [cytosol] → amp c AMP C10H12N5O7P [cytosol] + ddcacoa c Dodecanoyl-CoA (n-C12:0CoA) [cytosol] + h c H+ [cytosol] + ppi c Diphosphate [cytosol]
   Genes: WP_011097553

44. fum p+2.0h p→fum c+2.0h c
   2 h p H+ [periplasm] + fum p Fumarate [periplasm] → 2 h c H+ [cytosol] + fum c Fumarate [cytosol]
   Genes: WP_004088662 or WP_004572863 or WP_004087914

45. atp c+coa c+h p+hdca p→amp c+h c+pmtcoa c+ppi c
   h p H+ [periplasm] + hdca p Hexadecanoate (n-C16:0) [periplasm] + atp c ATP C10H12N5O13P3 [cytosol] + coa c Coenzyme A [cytosol] → amp c AMP C10H12N5O7P [cytosol] + h c H+ [cytosol] + ppi c Diphosphate [cytosol] + pmtcoa c Palmitoyl-CoA (n-C16:0CoA) [cytosol]
   Genes: WP_011097553

46. frulys p+h p→frulys c+h c
   h p H+ [periplasm] + frulys p Fructoselysine [periplasm] → h c H+ [cytosol] + frulys c Fructoselysine [cytosol]
   Genes: WP_012382656

47. 2.0h p+mal D p→2.0h c+mal D c
   mal D p D-Malate [periplasm] + 2 h p H+ [periplasm] → 2 h c H+ [cytosol] + mal D c D-Malate [cytosol]
   Genes: WP_004088662 or WP_004572863 or WP_004087914

48. asp L p+2.0h p→asp L c+2.0h c
   asp L p L-Aspartate [periplasm] + 2 h p H+ [periplasm] → 2 h c H+ [cytosol] + asp L c L-Aspartate [cytosol]
   Genes: WP_004088662 or WP_004572863 or WP_004087914

49. h p+skm p→h c+skm c
   skm p Shikimate [periplasm] + h p H+ [periplasm] → h c H+ [cytosol] + skm c Shikimate [cytosol]
   Genes: WP_004087678

50. h p+rfamp p→h c+rfamp e
   h p H+ [periplasm] + rfamp p Rifampin [periplasm] → h c H+ [cytosol] + rfamp e Rifampin [extracellular space]
   Genes: WP_004090307 and WP_011098090 and WP_004091217 and WP_011097539 and WP_011097787 and WP_012382675 and WP_004090987

51. h p+slnt p→h c+slnt c
   h p H+ [periplasm] + slnt p Selenite [periplasm] → h c H+ [cytosol] + slnt c Selenite [cytosol]
   Genes: WP_011097711 and WP_004090630 and WP_004090632

52. cm p+h p→h c+cm e
   h p H+ [periplasm] + cm p Chloramphenicol [periplasm] → h c H+ [cytosol] + cm e Chloramphenicol [extracellular space]
   Genes: WP_004090307 and WP_011098090 and WP_004091217 and WP_011097539 and WP_011097787 and WP_012382675 and WP_004090987

53. fusa p+h p→h c+fusa e
   h p H+ [periplasm] + fusa p Fusidic acid [periplasm] → h c H+ [cytosol] + fusa e Fusidic acid [extracellular space]
   Genes: WP_004090307 and WP_011098090 and WP_004091217 and WP_011097539 and WP_011097787 and WP_012382675 and WP_004090987

54. 2.0h p+oaa p→2.0h c+oaa c
   oaa p Oxaloacetate [periplasm] + 2 h p H+ [periplasm] → 2 h c H+ [cytosol] + oaa c Oxaloacetate [cytosol]
   Genes: WP_004088662 or WP_004572863 or WP_004087914

55. 2.0h p+orot p→2.0h c+orot c
   orot p Orotate C5H3N2O4 [periplasm] + 2 h p H+ [periplasm] → 2 h c H+ [cytosol] + orot c Orotate C5H3N2O4 [cytosol]
   Genes: WP_004088662 or WP_004572863 or WP_004087914

56. cd2 c+h p→h c+cd2 p
   h p H+ [periplasm] + cd2 c Cadmium [cytosol] → cd2 p Cadmium [periplasm] + h c H+ [cytosol]
   Genes: WP_004084369

57. h p+ptrc p→h c+ptrc c
   ptrc p Putrescine [periplasm] + h p H+ [periplasm] → h c H+ [cytosol] + ptrc c Putrescine [cytosol]
   Genes: WP_012382656

58. atp c+coa c+h p+hxa p→amp c+h c+hxcoa c+ppi c
   hxa p Hexanoate (n-C6:0) [periplasm] + h p H+ [periplasm] + atp c ATP C10H12N5O13P3 [cytosol] + coa c Coenzyme A [cytosol] → amp c AMP C10H12N5O7P [cytosol] + h c H+ [cytosol] + hxcoa c Hexanoyl-CoA (n-C6:0CoA) [cytosol] + ppi c Diphosphate [cytosol]
   Genes: WP_011097553

59. LalaLglu p+h p→LalaLglu c+h c
   h p H+ [periplasm] + LalaLglu p L-alanine-L-glutamate [periplasm] → h c H+ [cytosol] + LalaLglu c L-alanine-L-glutamate [cytosol]
   Genes: WP_004572910

60. atp c+coa c+h p+ttdca p→amp c+h c+ppi c+tdcoa c
   ttdca p Tetradecanoate (n-C14:0) [periplasm] + h p H+ [periplasm] + atp c ATP C10H12N5O13P3 [cytosol] + coa c Coenzyme A [cytosol] → amp c AMP C10H12N5O7P [cytosol] + h c H+ [cytosol] + ppi c Diphosphate [cytosol] + tdcoa c Tetradecanoyl-CoA (n-C14:0CoA) [cytosol]
   Genes: WP_011097553

61. enter p+h p→h c+enter e
   h p H+ [periplasm] + enter p Enterochelin [periplasm] → h c H+ [cytosol] + enter e Enterochelin [extracellular space]
   Genes: WP_004090307

62. atp c+coa c+h p+ocdcea p→amp c+h c+odecoa c+ppi c
   ocdcea p Octadecenoate (n-C18:1) [periplasm] + h p H+ [periplasm] + atp c ATP C10H12N5O13P3 [cytosol] + coa c Coenzyme A [cytosol] → amp c AMP C10H12N5O7P [cytosol] + h c H+ [cytosol] + ppi c Diphosphate [cytosol] + odecoa c Octadecenoyl-CoA (n-C18:1CoA) [cytosol]
   Genes: WP_011097553

63. atp c+coa c+h p+hdcea p→amp c+h c+hdcoa c+ppi c
   hdcea p Hexadecenoate (n-C16:1) [periplasm] + h p H+ [periplasm] + atp c ATP C10H12N5O13P3 [cytosol] + coa c Coenzyme A [cytosol] → amp c AMP C10H12N5O7P [cytosol] + h c H+ [cytosol] + ppi c Diphosphate [cytosol] + hdcoa c Hexadecenoyl-CoA (n-C16:1CoA) [cytosol]
   Genes: WP_011097553

64. fe2 p+h p→fe2 c+h c
   fe2 p Fe2+ mitochondria [periplasm] + h p H+ [periplasm] → h c H+ [cytosol] + fe2 c Fe2+ mitochondria [cytosol]
   Genes: WP_012382445

65. h p+mincyc p→h c+mincyc e
   mincyc p Minocycline [periplasm] + h p H+ [periplasm] → h c H+ [cytosol] + mincyc e Minocycline [extracellular space]
   Genes: WP_004090307 and WP_011098090 and WP_004091217 and WP_011097539 and WP_011097787 and WP_012382675 and WP_004090987

66. atp c+coa c+h p+octa p→amp c+h c+occoa c+ppi c
   h p H+ [periplasm] + atp c ATP C10H12N5O13P3 [cytosol] + coa c Coenzyme A [cytosol] + octa p Octanoate (n-C8:0) [periplasm] → amp c AMP C10H12N5O7P [cytosol] + h c H+ [cytosol] + occoa c Octanoyl-CoA (n-C8:0CoA) [cytosol] + ppi c Diphosphate [cytosol]
   Genes: WP_011097553

67. h p+novbcn p→h c+novbcn e
   h p H+ [periplasm] + novbcn p Novobiocin [periplasm] → h c H+ [cytosol] + novbcn e Novobiocin [extracellular space]
   Genes: WP_004090307 and WP_011098090 and WP_004091217 and WP_011097539 and WP_011097787 and WP_012382675 and WP_004090987

68. h p+ttrcyc p→h c+ttrcyc e
   h p H+ [periplasm] + ttrcyc p Tetracycline [periplasm] → h c H+ [cytosol] + ttrcyc e Tetracycline [extracellular space]
   Genes: WP_004090307 and WP_011098090 and WP_004091217 and WP_011097539 and WP_011097787 and WP_012382675 and WP_004090987

69. h p+hdca p→h c+hdca c
   h p H+ [periplasm] + hdca p Hexadecanoate (n-C16:0) [periplasm] → h c H+ [cytosol] + hdca c Hexadecanoate (n-C16:0) [cytosol]
   Genes: WP_004089318

70. atp c+coa c+dca p+h p→amp c+dcacoa c+h c+ppi c
   dca p Decanoate (n-C10:0) [periplasm] + h p H+ [periplasm] + atp c ATP C10H12N5O13P3 [cytosol] + coa c Coenzyme A [cytosol] → amp c AMP C10H12N5O7P [cytosol] + h c H+ [cytosol] + ppi c Diphosphate [cytosol] + dcacoa c Decanoyl-CoA (n-C10:0CoA) [cytosol]
   Genes: WP_011097553

71. 2.0h p+succ p→2.0h c+succ c
   succ p Succinate [periplasm] + 2 h p H+ [periplasm] → 2 h c H+ [cytosol] + succ c Succinate [cytosol]
   Genes: WP_004088662 or WP_004572863 or WP_004087914

72. atp c+coa c+h p+ocdca p→amp c+h c+ppi c+stcoa c
   h p H+ [periplasm] + ocdca p Octadecanoate (n-C18:0) [periplasm] + atp c ATP C10H12N5O13P3 [cytosol] + coa c Coenzyme A [cytosol] → amp c AMP C10H12N5O7P [cytosol] + h c H+ [cytosol] + ppi c Diphosphate [cytosol] + stcoa c Stearoyl-CoA (n-C18:0CoA) [cytosol]
   Genes: WP_011097553

73. LalaDglu p+h p→LalaDglu c+h c
   LalaDglu p L-alanine-D-glutamate [periplasm] + h p H+ [periplasm] → h c H+ [cytosol] + LalaDglu c L-alanine-D-glutamate [cytosol]
   Genes: WP_004572910

74. doxrbcn p+h p→h c+doxrbcn e
   doxrbcn p Doxorubicin [periplasm] + h p H+ [periplasm] → h c H+ [cytosol] + doxrbcn e Doxorubicin [extracellular space]
   Genes: WP_004090307 and WP_011098090 and WP_004091217 and WP_011097539 and WP_011097787 and WP_012382675 and WP_004090987

75. glu L e+na1 e→glu L c+na1 c
   na1 e Sodium [extracellular space] + glu L e L-Glutamate [extracellular space] → na1 c Sodium [cytosol] + glu L c L-Glutamate [cytosol]
   Genes: WP_004088662 or WP_004572863 or WP_004087914

76. urea p⇌urea c
   urea p Urea CH4N2O [periplasm] ⇌ urea c Urea CH4N2O [cytosol]
   Genes: WP_004088277

77. atp c+h2o c+pgp141 c→adp c+h c+pi c+pgp141 p
   pgp141 c Phosphatidylglycerophosphate (ditetradec-7-enoyl, n-C14:1) [cytosol] + atp c ATP C10H12N5O13P3 [cytosol] + h2o c H2O H2O [cytosol] → pi c Phosphate [cytosol] + adp c ADP C10H12N5O10P2 [cytosol] + h c H+ [cytosol] + pgp141 p Phosphatidylglycerophosphate (ditetradec-7-enoyl, n-C14:1) [periplasm]
   Genes: WP_004090317 or WP_004089264

78. atp c+h2o c+pgp140 c→adp c+h c+pi c+pgp140 p
   pgp140 c Phosphatidylglycerophosphate (ditetradecanoyl, n-C14:0) [cytosol] + atp c ATP C10H12N5O13P3 [cytosol] + h2o c H2O H2O [cytosol] → pi c Phosphate [cytosol] + adp c ADP C10H12N5O10P2 [cytosol] + h c H+ [cytosol] + pgp140 p Phosphatidylglycerophosphate (ditetradecanoyl, n-C14:0) [periplasm]
   Genes: WP_004090317 or WP_004089264

79. h2o p+adocblp c→adocbl c+pi p
   adocblp c Adenosylcobalamin-phosphate [cytosol] + h2o p H2O H2O [periplasm] → adocbl c Adenosylcobalamin [cytosol] + pi p Phosphate [periplasm]
   Genes: WP_004572916

80. atp c+h2o c+pi p→adp c+h c+2.0pi c, EC 3.6.3.27
   atp c ATP C10H12N5O13P3 [cytosol] + h2o c H2O H2O [cytosol] + pi p Phosphate [periplasm] → 2 pi c Phosphate [cytosol] + adp c ADP C10H12N5O10P2 [cytosol] + h c H+ [cytosol]
   Genes: WP_004087507 and WP_004089219 and WP_004086093 and WP_004091068 and WP_004086092 and WP_004086094 and WP_011097998 and WP_004089839

81. hdcea e→hdcea p
   hdcea e Hexadecenoate (n-C16:1) [extracellular space] → hdcea p Hexadecenoate (n-C16:1) [periplasm]
   Genes: WP_004089318

82. atp c+gthrd c+h2o c→adp c+h c+pi c+gthrd p
   atp c ATP C10H12N5O13P3 [cytosol] + h2o c H2O H2O [cytosol] + gthrd c Reduced glutathione [cytosol] → pi c Phosphate [cytosol] + adp c ADP C10H12N5O10P2 [cytosol] + h c H+ [cytosol] + gthrd p Reduced glutathione [periplasm]
   Genes: WP_004090317 and WP_004089264

83. hdca e→hdca p
   hdca e Hexadecanoate (n-C16:0) [extracellular space] → hdca p Hexadecanoate (n-C16:0) [periplasm]
   Genes: WP_004089318

84. 12ppd S p⇌12ppd S c
   12ppd S p (S)-Propane-1,2-diol [periplasm] ⇌ 12ppd S c (S)-Propane-1,2-diol [cytosol]
   Genes: WP_004088277

85. 12ppd S e⇌12ppd S c
   12ppd S e (S)-Propane-1,2-diol [extracellular space] ⇌ 12ppd S c (S)-Propane-1,2-diol [cytosol]
   Genes: WP_004088277

86. atp c+h2o c+pgp120 c→adp c+h c+pi c+pgp120 p
   pgp120 c Phosphatidylglycerophosphate (didodecanoyl, n-C12:0) [cytosol] + atp c ATP C10H12N5O13P3 [cytosol] + h2o c H2O H2O [cytosol] → pi c Phosphate [cytosol] + adp c ADP C10H12N5O10P2 [cytosol] + h c H+ [cytosol] + pgp120 p Phosphatidylglycerophosphate (didodecanoyl, n-C12:0) [periplasm]
   Genes: WP_004090317 or WP_004089264

87. atp c+h2o c+met L p→adp c+h c+met L c+pi c
   atp c ATP C10H12N5O13P3 [cytosol] + h2o c H2O H2O [cytosol] + met L p L-Methionine [periplasm] → pi c Phosphate [cytosol] + adp c ADP C10H12N5O10P2 [cytosol] + h c H+ [cytosol] + met L c L-Methionine [cytosol]
   Genes: WP_011098262 and WP_004088203 and WP_004088205

88. glyc c⇌glyc p
   glyc c Glycerol [cytosol] ⇌ glyc p Glycerol [periplasm]
   Genes: WP_004088277

89. atp c+h2o c+met D p→adp c+h c+met D c+pi c
   met D p D-Methionine [periplasm] + atp c ATP C10H12N5O13P3 [cytosol] + h2o c H2O H2O [cytosol] → pi c Phosphate [cytosol] + adp c ADP C10H12N5O10P2 [cytosol] + h c H+ [cytosol] + met D c D-Methionine [cytosol]
   Genes: WP_011098262 and WP_004088203 and WP_004088205

90. atp c+h2o c+pg140 c→adp c+h c+pi c+pg140 p
   atp c ATP C10H12N5O13P3 [cytosol] + h2o c H2O H2O [cytosol] + pg140 c Phosphatidylglycerol (ditetradecanoyl, n-C14:0) [cytosol] → pi c Phosphate [cytosol] + adp c ADP C10H12N5O10P2 [cytosol] + h c H+ [cytosol] + pg140 p Phosphatidylglycerol (ditetradecanoyl, n-C14:0) [periplasm]
   Genes: WP_004090317 or WP_004089264

91. atp c+h2o c+pgp161 c→adp c+h c+pi c+pgp161 p
   pgp161 c Phosphatidylglycerophosphate (dihexadec-9-enoyl, n-C16:1) [cytosol] + atp c ATP C10H12N5O13P3 [cytosol] + h2o c H2O H2O [cytosol] → pi c Phosphate [cytosol] + adp c ADP C10H12N5O10P2 [cytosol] + h c H+ [cytosol] + pgp161 p Phosphatidylglycerophosphate (dihexadec-9-enoyl, n-C16:1) [periplasm]
   Genes: WP_004090317 or WP_004089264

92. atp c+h2o c+so4 p→adp c+h c+pi c+so4 c, EC 3.6.3.25
   so4 p Sulfate [periplasm] + atp c ATP C10H12N5O13P3 [cytosol] + h2o c H2O H2O [cytosol] → pi c Phosphate [cytosol] + adp c ADP C10H12N5O10P2 [cytosol] + h c H+ [cytosol] + so4 c Sulfate [cytosol]
   Genes: WP_011097711 and WP_004090630 and WP_004090632

93. atp c+h2o c+lipa c→adp c+h c+pi c+lipa p
   lipa c KDO(2)-lipid (A) [cytosol] + atp c ATP C10H12N5O13P3 [cytosol] + h2o c H2O H2O [cytosol] → pi c Phosphate [cytosol] + adp c ADP C10H12N5O10P2 [cytosol] + h c H+ [cytosol] + lipa p KDO(2)-lipid (A) [periplasm]
   Genes: WP_004090317 or WP_004089264

94. nh4 e⇌nh4 c
   nh4 e Ammonium [extracellular space] ⇌ nh4 c Ammonium [cytosol]
   Genes: WP_004572829

95. nh4 p⇌nh4 c
   nh4 p Ammonium [periplasm] ⇌ nh4 c Ammonium [cytosol]
   Genes: WP_004572829

96. ttdca e→ttdca p
   ttdca e Tetradecanoate (n-C14:0) [extracellular space] → ttdca p Tetradecanoate (n-C14:0) [periplasm]
   Genes: WP_004089318

97. ddca e→ddca p
   ddca e Dodecanoate (n-C12:0) [extracellular space] → ddca p Dodecanoate (n-C12:0) [periplasm]
   Genes: WP_004089318

98. atp c+h2o c+pg180 c→adp c+h c+pi c+pg180 p
   pg180 c Phosphatidylglycerol (dioctadecanoyl, n-C18:0) [cytosol] + atp c ATP C10H12N5O13P3 [cytosol] + h2o c H2O H2O [cytosol] → pi c Phosphate [cytosol] + adp c ADP C10H12N5O10P2 [cytosol] + h c H+ [cytosol] + pg180 p Phosphatidylglycerol (dioctadecanoyl, n-C18:0) [periplasm]
   Genes: WP_004090317 or WP_004089264

99. atp c+h2o c+pg160 c→adp c+h c+pi c+pg160 p
   atp c ATP C10H12N5O13P3 [cytosol] + h2o c H2O H2O [cytosol] + pg160 c Phosphatidylglycerol (dihexadecanoyl, n-C16:0) [cytosol] → pi c Phosphate [cytosol] + adp c ADP C10H12N5O10P2 [cytosol] + h c H+ [cytosol] + pg160 p Phosphatidylglycerol (dihexadecanoyl, n-C16:0) [periplasm]
   Genes: WP_004090317 or WP_004089264

100. atp c+h2o c+pg161 c→adp c+h c+pi c+pg161 p
   pg161 c Phosphatidylglycerol (dihexadec-9-enoyl, n-C16:1) [cytosol] + atp c ATP C10H12N5O13P3 [cytosol] + h2o c H2O H2O [cytosol] → pi c Phosphate [cytosol] + adp c ADP C10H12N5O10P2 [cytosol] + pg161 p Phosphatidylglycerol (dihexadec-9-enoyl, n-C16:1) [periplasm] + h c H+ [cytosol]
   Genes: WP_004090317 or WP_004089264

101. atp c+h2o c+pe161 c→adp c+h c+pi c+pe161 p
   pe161 c Phosphatidylethanolamine (dihexadec-9enoyl, n-C16:1) [cytosol] + atp c ATP C10H12N5O13P3 [cytosol] + h2o c H2O H2O [cytosol] → pi c Phosphate [cytosol] + adp c ADP C10H12N5O10P2 [cytosol] + h c H+ [cytosol] + pe161 p Phosphatidylethanolamine (dihexadec-9enoyl, n-C16:1) [periplasm]
   Genes: WP_004090317 or WP_004089264

102. atp c+h2o c+pe141 c→adp c+h c+pi c+pe141 p
   pe141 c Phosphatidylethanolamine (ditetradec-7-enoyl, n-C14:1) [cytosol] + atp c ATP C10H12N5O13P3 [cytosol] + h2o c H2O H2O [cytosol] → pi c Phosphate [cytosol] + pe141 p Phosphatidylethanolamine (ditetradec-7-enoyl, n-C14:1) [periplasm] + adp c ADP C10H12N5O10P2 [cytosol] + h c H+ [cytosol]
   Genes: WP_004090317 or WP_004089264

103. atp c+h2o c+pa120 c→adp c+h c+pi c+pa120 p
   pa120 c 1,2-didodecanoyl-sn-glycerol 3-phosphate [cytosol] + atp c ATP C10H12N5O13P3 [cytosol] + h2o c H2O H2O [cytosol] → pi c Phosphate [cytosol] + adp c ADP C10H12N5O10P2 [cytosol] + h c H+ [cytosol] + pa120 p 1,2-didodecanoyl-sn-glycerol 3-phosphate [periplasm]
   Genes: WP_004090317 or WP_004089264

104. ocdca e→ocdca p
   ocdca e Octadecanoate (n-C18:0) [extracellular space] → ocdca p Octadecanoate (n-C18:0) [periplasm]
   Genes: WP_004089318

105. ac p+na1 p→ac c+na1 c
   na1 p Sodium [periplasm] + ac p Acetate [periplasm] → ac c Acetate [cytosol] + na1 c Sodium [cytosol]
   Genes: WP_004088287

106. atp c+h2o c+pg141 c→adp c+h c+pi c+pg141 p
   pg141 c Phosphatidylglycerol (ditetradec-7-enoyl, n-C14:1) [cytosol] + atp c ATP C10H12N5O13P3 [cytosol] + h2o c H2O H2O [cytosol] → pi c Phosphate [cytosol] + adp c ADP C10H12N5O10P2 [cytosol] + h c H+ [cytosol] + pg141 p Phosphatidylglycerol (ditetradec-7-enoyl, n-C14:1) [periplasm]
   Genes: WP_004090317 or WP_004089264

107. atp c+h2o c+pgp160 c→adp c+h c+pi c+pgp160 p
   pgp160 c Phosphatidylglycerophosphate (dihexadecanoyl, n-C16:0) [cytosol] + atp c ATP C10H12N5O13P3 [cytosol] + h2o c H2O H2O [cytosol] → pi c Phosphate [cytosol] + adp c ADP C10H12N5O10P2 [cytosol] + h c H+ [cytosol] + pgp160 p Phosphatidylglycerophosphate (dihexadecanoyl, n-C16:0) [periplasm]
   Genes: WP_004090317 or WP_004089264

108. atp c+h2o c+pgp180 c→adp c+h c+pi c+pgp180 p
   pgp180 c Phosphatidylglycerophosphate (dioctadecanoyl, n-C18:0) [cytosol] + atp c ATP C10H12N5O13P3 [cytosol] + h2o c H2O H2O [cytosol] → pi c Phosphate [cytosol] + adp c ADP C10H12N5O10P2 [cytosol] + h c H+ [cytosol] + pgp180 p Phosphatidylglycerophosphate (dioctadecanoyl, n-C18:0) [periplasm]
   Genes: WP_004090317 or WP_004089264

109. atp c+h2o c+pa180 c→adp c+h c+pi c+pa180 p
   atp c ATP C10H12N5O13P3 [cytosol] + h2o c H2O H2O [cytosol] + pa180 c 1,2-dioctadecanoyl-sn-glycerol 3-phosphate [cytosol] → pi c Phosphate [cytosol] + adp c ADP C10H12N5O10P2 [cytosol] + h c H+ [cytosol] + pa180 p 1,2-dioctadecanoyl-sn-glycerol 3-phosphate [periplasm]
   Genes: WP_004090317 or WP_004089264

110. atp c+h2o c+met L e→adp c+h c+met L c+pi c
   met L e L-Methionine [extracellular space] + atp c ATP C10H12N5O13P3 [cytosol] + h2o c H2O H2O [cytosol] → pi c Phosphate [cytosol] + adp c ADP C10H12N5O10P2 [cytosol] + h c H+ [cytosol] + met L c L-Methionine [cytosol]
   Genes: WP_011098262 and WP_004088203 and WP_004088205

111. atp c+h2o c+pa181 c→adp c+h c+pi c+pa181 p
   pa181 c 1,2-dioctadec-11-enoyl-sn-glycerol 3-phosphate [cytosol] + atp c ATP C10H12N5O13P3 [cytosol] + h2o c H2O H2O [cytosol] → pi c Phosphate [cytosol] + adp c ADP C10H12N5O10P2 [cytosol] + h c H+ [cytosol] + pa181 p 1,2-dioctadec-11-enoyl-sn-glycerol 3-phosphate [periplasm]
   Genes: WP_004090317 or WP_004089264

112. glyald p⇌glyald c
   glyald p D-Glyceraldehyde [periplasm] ⇌ glyald c D-Glyceraldehyde [cytosol]
   Genes: WP_004088277

113. glyc c⇌glyc e
   glyc c Glycerol [cytosol] ⇌ glyc e Glycerol [extracellular space]
   Genes: WP_004088277

114. pep c+chtbs p→chtbs6p c+pyr c
   chtbs p N,N'-diacetylchitobiose [periplasm] + pep c Phosphoenolpyruvate [cytosol] → pyr c Pyruvate [cytosol] + chtbs6p c Diacetylchitobiose-6-phosphate [cytosol]
   Genes: WP_011097727

115. atp c+h2o c+pa160 c→adp c+h c+pi c+pa160 p
   atp c ATP C10H12N5O13P3 [cytosol] + h2o c H2O H2O [cytosol] + pa160 c 1,2-dihexadecanoyl-sn-glycerol 3-phosphate [cytosol] → pi c Phosphate [cytosol] + adp c ADP C10H12N5O10P2 [cytosol] + h c H+ [cytosol] + pa160 p 1,2-dihexadecanoyl-sn-glycerol 3-phosphate [periplasm]
   Genes: WP_004090317 or WP_004089264

116. atp c+cys L c+h2o c→adp c+h c+pi c+cys L p, EC 3.6.3.21
   atp c ATP C10H12N5O13P3 [cytosol] + cys L c L-Cysteine [cytosol] + h2o c H2O H2O [cytosol] → pi c Phosphate [cytosol] + adp c ADP C10H12N5O10P2 [cytosol] + h c H+ [cytosol] + cys L p L-Cysteine [periplasm]
   Genes: WP_004090317 and WP_004089264

117. ocdcea e→ocdcea p
   ocdcea e Octadecenoate (n-C18:1) [extracellular space] → ocdcea p Octadecenoate (n-C18:1) [periplasm]
   Genes: WP_004089318

118. atp c+h2o c+tsul p→adp c+h c+pi c+tsul c, EC 3.6.3.25
   tsul p Thiosulfate [periplasm] + atp c ATP C10H12N5O13P3 [cytosol] + h2o c H2O H2O [cytosol] → pi c Phosphate [cytosol] + adp c ADP C10H12N5O10P2 [cytosol] + h c H+ [cytosol] + tsul c Thiosulfate [cytosol]
   Genes: WP_011097711 and WP_004090630 and WP_004090632

119. atp c+h2o c+kdo2lipid4 c→adp c+h c+pi c+kdo2lipid4 p
   kdo2lipid4 c KDO(2)-lipid IV(A) [cytosol] + atp c ATP C10H12N5O13P3 [cytosol] + h2o c H2O H2O [cytosol] → pi c Phosphate [cytosol] + adp c ADP C10H12N5O10P2 [cytosol] + h c H+ [cytosol] + kdo2lipid4 p KDO(2)-lipid IV(A) [periplasm]
   Genes: WP_004090317 or WP_004089264

120. atp c+h2o c+lipa cold c→adp c+h c+pi c+lipa cold p
   lipa cold c Cold adapted KDO(2)-lipid (A) [cytosol] + atp c ATP C10H12N5O13P3 [cytosol] + h2o c H2O H2O [cytosol] → pi c Phosphate [cytosol] + adp c ADP C10H12N5O10P2 [cytosol] + h c H+ [cytosol] + lipa cold p Cold adapted KDO(2)-lipid (A) [periplasm]
   Genes: WP_004090317 or WP_004089264

121. atp c+h2o c+pa141 c→adp c+h c+pi c+pa141 p
   pa141 c 1,2-ditetradec-7-enoyl-sn-glycerol 3-phosphate [cytosol] + atp c ATP C10H12N5O13P3 [cytosol] + h2o c H2O H2O [cytosol] → pi c Phosphate [cytosol] + adp c ADP C10H12N5O10P2 [cytosol] + h c H+ [cytosol] + pa141 p 1,2-ditetradec-7-enoyl-sn-glycerol 3-phosphate [periplasm]
   Genes: WP_004090317 or WP_004089264

122. atp c+h2o c+pa140 c→adp c+h c+pi c+pa140 p
   pa140 c 1,2-ditetradecanoyl-sn-glycerol 3-phosphate [cytosol] + atp c ATP C10H12N5O13P3 [cytosol] + h2o c H2O H2O [cytosol] → pi c Phosphate [cytosol] + adp c ADP C10H12N5O10P2 [cytosol] + h c H+ [cytosol] + pa140 p 1,2-ditetradecanoyl-sn-glycerol 3-phosphate [periplasm]
   Genes: WP_004090317 or WP_004089264

123. atp c+h2o c+pe180 c→adp c+h c+pi c+pe180 p
   pe180 c Phosphatidylethanolamine (dioctadecanoyl, n-C18:0) [cytosol] + atp c ATP C10H12N5O13P3 [cytosol] + h2o c H2O H2O [cytosol] → pi c Phosphate [cytosol] + adp c ADP C10H12N5O10P2 [cytosol] + pe180 p Phosphatidylethanolamine (dioctadecanoyl, n-C18:0) [periplasm] + h c H+ [cytosol]
   Genes: WP_004090317 or WP_004089264

124. atp c+h2o c+pe181 c→adp c+h c+pi c+pe181 p
   pe181 c Phosphatidylethanolamine (dioctadec-11-enoyl, n-C18:1) [cytosol] + atp c ATP C10H12N5O13P3 [cytosol] + h2o c H2O H2O [cytosol] → pi c Phosphate [cytosol] + adp c ADP C10H12N5O10P2 [cytosol] + h c H+ [cytosol] + pe181 p Phosphatidylethanolamine (dioctadec-11-enoyl, n-C18:1) [periplasm]
   Genes: WP_004090317 or WP_004089264

125. atp c+h2o c+metox R e→adp c+h c+pi c+metox R c
   metox R e L methionine R oxide C5H11NO3S [extracellular space] + atp c ATP C10H12N5O13P3 [cytosol] + h2o c H2O H2O [cytosol] → pi c Phosphate [cytosol] + metox R c L methionine R oxide C5H11NO3S [cytosol] + adp c ADP C10H12N5O10P2 [cytosol] + h c H+ [cytosol]
   Genes: WP_011098262 and WP_004088203 and WP_004088205

126. glyclt p+na1 p→glyclt c+na1 c
   glyclt p Glycolate C2H3O3 [periplasm] + na1 p Sodium [periplasm] → na1 c Sodium [cytosol] + glyclt c Glycolate C2H3O3 [cytosol]
   Genes: WP_004088287

127. atp c+h2o c+pa161 c→adp c+h c+pi c+pa161 p
   pa161 c 1,2-dihexadec-9-enoyl-sn-glycerol 3-phosphate [cytosol] + atp c ATP C10H12N5O13P3 [cytosol] + h2o c H2O H2O [cytosol] → pi c Phosphate [cytosol] + adp c ADP C10H12N5O10P2 [cytosol] + h c H+ [cytosol] + pa161 p 1,2-dihexadec-9-enoyl-sn-glycerol 3-phosphate [periplasm]
   Genes: WP_004090317 or WP_004089264

128. atp c+h2o c+pg181 c→adp c+h c+pi c+pg181 p
   pg181 c Phosphatidylglycerol (dioctadec-11-enoyl, n-C18:1) [cytosol] + atp c ATP C10H12N5O13P3 [cytosol] + h2o c H2O H2O [cytosol] → pi c Phosphate [cytosol] + adp c ADP C10H12N5O10P2 [cytosol] + h c H+ [cytosol] + pg181 p Phosphatidylglycerol (dioctadec-11-enoyl, n-C18:1) [periplasm]
   Genes: WP_004090317 or WP_004089264

129. atp c+h2o c+pe140 c→adp c+h c+pi c+pe140 p
   pe140 c Phosphatidylethanolamine (ditetradecanoyl, n-C14:0) [cytosol] + atp c ATP C10H12N5O13P3 [cytosol] + h2o c H2O H2O [cytosol] → pi c Phosphate [cytosol] + adp c ADP C10H12N5O10P2 [cytosol] + h c H+ [cytosol] + pe140 p Phosphatidylethanolamine (ditetradecanoyl, n-C14:0) [periplasm]
   Genes: WP_004090317 or WP_004089264

130. atp c+h2o c+pe160 c→adp c+h c+pi c+pe160 p
   pe160 c Phosphatidylethanolamine (dihexadecanoyl, n-C16:0) [cytosol] + atp c ATP C10H12N5O13P3 [cytosol] + h2o c H2O H2O [cytosol] → pi c Phosphate [cytosol] + adp c ADP C10H12N5O10P2 [cytosol] + h c H+ [cytosol] + pe160 p Phosphatidylethanolamine (dihexadecanoyl, n-C16:0) [periplasm]
   Genes: WP_004090317 or WP_004089264

131. atp c+h2o c+metox e→adp c+h c+pi c+metox c
   metox e L Methionine S oxide C5H11NO3S [extracellular space] + atp c ATP C10H12N5O13P3 [cytosol] + h2o c H2O H2O [cytosol] → pi c Phosphate [cytosol] + metox c L Methionine S oxide C5H11NO3S [cytosol] + adp c ADP C10H12N5O10P2 [cytosol] + h c H+ [cytosol]
   Genes: WP_011098262 and WP_004088203 and WP_004088205

132. atp c+h2o c+met D e→adp c+h c+met D c+pi c
   met D e D-Methionine [extracellular space] + atp c ATP C10H12N5O13P3 [cytosol] + h2o c H2O H2O [cytosol] → pi c Phosphate [cytosol] + adp c ADP C10H12N5O10P2 [cytosol] + h c H+ [cytosol] + met D c D-Methionine [cytosol]
   Genes: WP_011098262 and WP_004088203 and WP_004088205

133. atp c+h2o c+pg120 c→adp c+h c+pi c+pg120 p
   pg120 c Phosphatidylglycerol (didodecanoyl, n-C12:0) [cytosol] + atp c ATP C10H12N5O13P3 [cytosol] + h2o c H2O H2O [cytosol] → pi c Phosphate [cytosol] + adp c ADP C10H12N5O10P2 [cytosol] + h c H+ [cytosol] + pg120 p Phosphatidylglycerol (didodecanoyl, n-C12:0) [periplasm]
   Genes: WP_004090317 or WP_004089264

134. atp c+h2o c+pgp181 c→adp c+h c+pi c+pgp181 p
   pgp181 c Phosphatidylglycerophosphate (dioctadec-11-enoyl, n-C18:1) [cytosol] + atp c ATP C10H12N5O13P3 [cytosol] + h2o c H2O H2O [cytosol] → pi c Phosphate [cytosol] + adp c ADP C10H12N5O10P2 [cytosol] + h c H+ [cytosol] + pgp181 p Phosphatidylglycerophosphate (dioctadec-11-enoyl, n-C18:1) [periplasm]
   Genes: WP_004090317 or WP_004089264

135. atp c+h2o c+pe120 c→adp c+h c+pi c+pe120 p
   pe120 c Phosphatidylethanolamine (didodecanoyl, n-C12:0) [cytosol] + atp c ATP C10H12N5O13P3 [cytosol] + h2o c H2O H2O [cytosol] → pi c Phosphate [cytosol] + pe120 p Phosphatidylethanolamine (didodecanoyl, n-C12:0) [periplasm] + adp c ADP C10H12N5O10P2 [cytosol] + h c H+ [cytosol]
   Genes: WP_004090317 or WP_004089264

136. 2.0uaagmda c→2.0h c+2.0udcpdp c+murein5p5p p
   2 uaagmda c Undecaprenyl-diphospho-N-acetylmuramoyl-(N-acetylglucosamine)-L-ala-D-glu-meso-2,6-diaminopimeloyl-D-ala-D-ala [cytosol] → 2 h c H+ [cytosol] + murein5p5p p Two linked disacharide pentapeptide murein units (uncrosslinked, middle of chain) [periplasm] + 2 udcpdp c Undecaprenyl diphosphate [cytosol]
   Genes: WP_004088402 and WP_012382661

137. uaagmda c+murein5p5p p→h c+udcpdp c+murein5p5p5p p
   uaagmda c Undecaprenyl-diphospho-N-acetylmuramoyl-(N-acetylglucosamine)-L-ala-D-glu-meso-2,6-diaminopimeloyl-D-ala-D-ala [cytosol] + murein5p5p p Two linked disacharide pentapeptide murein units (uncrosslinked, middle of chain) [periplasm] → h c H+ [cytosol] + murein5p5p5p p Three linked disacharide pentapeptide murein units (uncrosslinked, middle of chain) [periplasm] + udcpdp c Undecaprenyl diphosphate [cytosol]
   Genes: WP_004088402 and WP_012382661

138. atp c+h2o c+mobd p→adp c+h c+mobd c+pi c, EC 3.6.3.29
   atp c ATP C10H12N5O13P3 [cytosol] + h2o c H2O H2O [cytosol] + mobd p Molybdate [periplasm] → pi c Phosphate [cytosol] + adp c ADP C10H12N5O10P2 [cytosol] + h c H+ [cytosol] + mobd c Molybdate [cytosol]
   Genes: WP_011097711 and WP_004090630 and WP_004090632

139. atp c+colipa c+h2o c→adp c+h c+pi c+colipa p
   colipa c Core oligosaccharide lipid A [cytosol] + atp c ATP C10H12N5O13P3 [cytosol] + h2o c H2O H2O [cytosol] → pi c Phosphate [cytosol] + adp c ADP C10H12N5O10P2 [cytosol] + h c H+ [cytosol] + colipa p Core oligosaccharide lipid A [periplasm]
   Genes: WP_004090317 or WP_004089264